Skeletal Muscle ['T1(81384)'] (ACabbia/tissueModels-distance): Reactions with no subsystem (part 2 of 2)
Organism: an organism or community that the file does not name
234 reactions and 177 genes.

reaction | equation | compartment | EC | gene rule | PMID
RE2915M: RE2915 | trans,cis-dodeca-2,5-dienoyl-CoA + FADH2(2-) ⇌ cis-laur-5-enoyl-CoA + FAD | mitochondrion | - | HGNC:89 or HGNC:88 or HGNC:92 | -
RE3383M: RE3383 | 3-oxo-10(R)-hydroxy-octadeca-6E,8E,12Z-trienoate + coenzyme A(4-) ⇌ 8(R)-hydroxy-hexadeca-4E,6E,10Z-trienoate + acetyl-CoA(4-) | mitochondrion | - | HGNC:4801 or HGNC:4803 or HGNC:83 | -
RE3384M: RE3384 | 3-oxo-8(R)-hydroxy-hexadeca-6E,10Z-dienoate + coenzyme A(4-) ⇌ 6(R)-hydroxy-tetradeca-4E,8Z-dienoate + acetyl-CoA(4-) | mitochondrion | - | HGNC:4801 or HGNC:4803 or HGNC:83 | -
RE3388M: RE3388 | 3-oxo-6(R)-hydroxy-tetradec-8-cis-enoate + coenzyme A(4-) ⇌ 4(R)-hydroxy-dodec-6Z-enoate + acetyl-CoA(4-) | mitochondrion | - | HGNC:4801 or HGNC:4803 or HGNC:83 | -
RE3394M: RE3394 | 3-oxo-8(S)-hydroxy-hexadeca-6E,10Z-dienoate + coenzyme A(4-) ⇌ 6(S)-hydroxy-tetradeca-4E,8Z-dienoate + acetyl-CoA(4-) | mitochondrion | - | HGNC:4801 or HGNC:4803 or HGNC:83 | -
RE3396M: RE3396 | 3-oxo-10(S)-hydroxy-octadeca-6E,8E,12Z-trienoate + coenzyme A(4-) ⇌ 8(S)-hydroxy-hexadeca-4E,6E-10Z-trienoate + acetyl-CoA(4-) | mitochondrion | - | HGNC:4801 or HGNC:4803 or HGNC:83 | -
RE3400M: RE3400 | 3-oxo-6(S)-hydroxy-tetradec-8Z-enoate + coenzyme A(4-) ⇌ 4(S)-hydroxy-dodec-6Z-enoate + acetyl-CoA(4-) | mitochondrion | - | HGNC:4801 or HGNC:4803 or HGNC:83 | -
RE2910M: RE2910 | 3(S)-3-hydroxydodecen-(5Z)-oyl-CoA + NAD(1-) ⇌ 3-oxolaur-cis-5-enoyl-CoA + H+ + NADH(2-) | mitochondrion | - | HGNC:4799 or HGNC:4800 or (HGNC:4801 and HGNC:4803) | -
RE3250M: RE3250 | 24(R),25(R)-varanoyl-CoA + NAD(1-) ⇌ 3alpha,7alpha,12alpha-trihydroxy-24-oxo-5beta-cholestan-26-oyl-CoA(4-) + H+ + NADH(2-) | mitochondrion | - | HGNC:3247 or HGNC:4799 or HGNC:4800 or HGNC:5213 | -
RE3387M: RE3387 | 3(S),8(R)-dihydroxy-6E,10Z-hexadecadienoate + NAD(1-) ⇌ 3-oxo-8(R)-hydroxy-hexadeca-6E,10Z-dienoate + H+ + NADH(2-) | mitochondrion | - | HGNC:3247 or HGNC:4799 or HGNC:4800 or HGNC:5213 | -
RE3393M: RE3393 | 3(S),6(R)-dihydroxy-tetradec-8Z-enoate + NAD(1-) ⇌ 3-oxo-6(R)-hydroxy-tetradec-8-cis-enoate + H+ + NADH(2-) | mitochondrion | - | HGNC:3247 or HGNC:4799 or HGNC:4800 or HGNC:5213 | -
RE3399M: RE3399 | 3(S),8(S)-dihydroxy-6E,10Z-hexadecadienoate + NAD(1-) ⇌ 3-oxo-8(S)-hydroxy-hexadeca-6E,10Z-dienoate + H+ + NADH(2-) | mitochondrion | - | HGNC:3247 or HGNC:4799 or HGNC:4800 or HGNC:5213 | -
RE3402M: RE3402 | 3(S),6(S)-dihydroxy-tetradec-8Z-enoate + NAD(1-) ⇌ 3-oxo-6(S)-hydroxy-tetradec-8Z-enoate + H+ + NADH(2-) | mitochondrion | - | HGNC:3247 or HGNC:4799 or HGNC:4800 or HGNC:5213 | -
RE2913M: RE2913 | palmitoleoyl-CoA(4-) + FAD ⇌ trans,cis-hexadeca-2,9-dienoyl-CoA + FADH2(2-) | mitochondrion | - | HGNC:89 or HGNC:88 or HGNC:92 or HGNC:21497 | -
RE2919M: RE2919 | trans,cis-hexadeca-2,9-dienoyl-CoA + H2O ⇌ (S)-3-hydroxypalmitoleoyl-CoA | mitochondrion | - | HGNC:3151 or HGNC:3247 or HGNC:4801 or HGNC:4803 | -
RE3184M: RE3184 | 4(R),8-dimethyl-nonanoyl-CoA + FAD ⇌ 4(R),8-dimethyl-trans-2-nonenoyl-CoA + FADH2(2-) | mitochondrion | - | HGNC:88 or HGNC:89 or HGNC:91 | -
r0639: Lauroyl-CoA:acetyl-CoA C-acyltransferase Fatty acid elongation in mitochondria / Fatty acid metabolism EC:2.3.1.16 | 3-oxotetradecanoyl-CoA + coenzyme A(4-) → acetyl-CoA(4-) + lauroyl-CoA(4-) | mitochondrion | - | (HGNC:4803 and HGNC:82) or (HGNC:4803 and HGNC:83) | -
r0653: myristoyl-CoA:acetylCoA C-myristoyltransferase Fatty acid elongation in mitochondria / Fatty acid metabolism EC:2.3.1.16 | 3-oxopalmitoyl-CoA(4-) + coenzyme A(4-) → acetyl-CoA(4-) + myristoyl-CoA(4-) | mitochondrion | - | (HGNC:4803 and HGNC:82) or (HGNC:4803 and HGNC:83) | -
C60CPT2: carnitine O-hexanoyl transferase | O-hexanoylcarnitine + coenzyme A(4-) → (R)-carnitine + hexanoyl-CoA(4-) | mitochondrion | - | HGNC:2330 | -
C100CPT2: carnitine O-hexanoyl transferase | O-decanoylcarnitine + coenzyme A(4-) → (R)-carnitine + decanoyl-CoA(4-) | mitochondrion | - | HGNC:2330 | -
C120CPT2: carnitine transferase | coenzyme A(4-) + O-lauroyl-L-carnitine → (R)-carnitine + lauroyl-CoA(4-) | mitochondrion | - | HGNC:2330 | -
FAOXC204184m2 | coenzyme A(4-) + (8Z,11Z,14Z,17Z)-icosatetraenoyl-CoA(4-) + FAD + H2O + NAD(1-) → acetyl-CoA(4-) + FADH2(2-) + H+ + NADH(2-) + (6Z,9Z,12Z,15Z)-octadecatetraenoyl-CoA(4-) | mitochondrion | - | (HGNC:21497 and HGNC:4801 and HGNC:4803) or (HGNC:30211 and HGNC:4801 and HGNC:4803) or (HGNC:4801 and HGNC:4803 and HGNC:88) or (HGNC:4801 and HGNC:4803 and HGNC:92) | -
r0618: trans-4-Hydroxy-L-proline:NADP+ 5-oxidoreductase Arginine and proline metabolism EC:1.5.1.2 | trans-4-hydroxy-L-proline + NADP(3-) → (3R,5S)-1-pyrroline-3-hydroxy-5-carboxylic acid + 2 H+ + NADPH(4-) | mitochondrion | - | HGNC:30262 or HGNC:9721 | -
r0791: trans-Hex-2-enoyl-CoA reductase Fatty acid elongation in mitochondria EC:1.3.1.38 | trans-hex-2-enoyl-CoA + NADPH(4-) → 3 H+ + hexanoyl-CoA(4-) + NADP(3-) | mitochondrion | - | HGNC:18281 or HGNC:19691 | -
RE1711M: RE1711 | 5-hydroxytryptophol + NADP(3-) ⇌ (5-hydroxyindol-3-yl)acetaldehyde + H+ + NADPH(4-) | mitochondrion | - | HGNC:16354 | -
RE3391M: RE3391 | 8(R)-hydroxy-hexadeca-2E,4E,6E,10Z-tetraenoate + H+ + NADPH(4-) ⇌ 8(R)-hydroxy-hexadeca-2E,6E,10Z-trienoate + NADP(3-) | mitochondrion | - | HGNC:2753 | -
RE3386M: RE3386 | 8(R)-hydroxy-hexadeca-2E,6E,10Z-trienoate + H2O ⇌ 3(S),8(R)-dihydroxy-6E,10Z-hexadecadienoate | mitochondrion | - | HGNC:3151 or HGNC:3247 or HGNC:4801 or HGNC:4803 | -
RE3392M: RE3392 | 6(R)-hydroxy-tetradeca-2E,4E,8Z-trienoate + H+ + NADPH(4-) ⇌ 6(R)-hydroxy-tetradeca-2E,8Z-dienoate + NADP(3-) | mitochondrion | - | HGNC:2753 | -
RE3390M: RE3390 | 6(R)-hydroxy-tetradeca-2E,8Z-dienoate + H2O ⇌ 3(S),6(R)-dihydroxy-tetradec-8Z-enoate | mitochondrion | - | HGNC:3151 or HGNC:3247 or HGNC:4801 or HGNC:4803 | -
RE3403M: RE3403 | 8(S)-hydroxy-hexadeca-2E,4E,6E,10Z-tetraenoate + H+ + NADPH(4-) ⇌ 8(S)-hydroxy-hexadeca-2E,6E,10Z-trienoate + NADP(3-) | mitochondrion | - | HGNC:2753 | -
RE3398M: RE3398 | 8(S)-hydroxy-hexadeca-2E,6E,10Z-trienoate + H2O ⇌ 3(S),8(S)-dihydroxy-6E,10Z-hexadecadienoate | mitochondrion | - | HGNC:3151 or HGNC:3247 or HGNC:4801 or HGNC:4803 | -
RE3404M: RE3404 | 6(S)-hydroxy-tetradeca-2E,4E,8Z-trienoate + H+ + NADPH(4-) ⇌ 6(S)-hydroxy-tetradeca-2E,8Z-dienoate + NADP(3-) | mitochondrion | - | HGNC:2753 | -
RE3401M: RE3401 | 6(S)-hydroxy-tetradeca-2E,8Z-dienoate + H2O ⇌ 3(S),6(S)-dihydroxy-tetradec-8Z-enoate | mitochondrion | - | HGNC:3151 or HGNC:3247 or HGNC:4801 or HGNC:4803 | -
r0546: Phenylacetaldehyde:NAD+ oxidoreductase Phenylalanine metabolism / Styrene degradation EC:1.2.1.5 EC:1.2.1.39 | H2O + NAD(1-) + phenylacetaldehyde → 2 H+ + NADH(2-) + phenylacetate | mitochondrion | 1.2.1.39, 1.2.1.5 | HGNC:405 or HGNC:409 or HGNC:410 or HGNC:411 | -
r0718: (S)-3-Hydroxytetradecanoyl-CoA:NAD+ oxidoreductase Fatty acid elongation in mitochondria / Fatty acid metabolism EC:1.1.1.35 EC:1.1.1.211 | (S)-3-hydroxytetradecanoyl-CoA(4-) + NAD(1-) → 3-oxotetradecanoyl-CoA + H+ + NADH(2-) | mitochondrion | - | HGNC:4799 or (HGNC:4801 and HGNC:4803) | -
FTHFLm: formate-tetrahydrofolate ligase, mitochondrial | ATP(4-) + formate + (6S)-5,6,7,8-tetrahydrofolate(2-) → 10-formyltetrahydrofolate(2-) + ADP(3-) + phosphate | mitochondrion | - | HGNC:21055 or HGNC:7432 | -
r0465: L-Histidine:4-aminobutanoate ligase (AMP-forming) Urea cycle and metabolism of amino groups EC:6.3.2.11 | gamma-aminobutyric acid + ATP(4-) + L-histidine → Homocarnosine + AMP(2-) + H+ + diphosphate(3-) | cytoplasm | 6.3.2.11 | HGNC:29268 | -
r0472: 2-Deoxyadenosine 5-diphosphate:oxidized-thioredoxin 2-oxidoreductase Purine metabolism EC:1.17.4.1 | dGTP + H2O + thioredoxin disulfide ⇌ GTP(4-) + thioredoxin | cytoplasm | - | HGNC:10451 and HGNC:10452 and HGNC:17296 | -
r0475: 2-Deoxyadenosine 5-diphosphate:oxidized-thioredoxin 2-oxidoreductase Purine metabolism EC:1.17.4.1 | dUTP + H2O + thioredoxin disulfide ⇌ thioredoxin + UTP(4-) | cytoplasm | - | HGNC:10451 and HGNC:10452 and HGNC:17296 | -
r0531: dUTP:cytidine 5-phosphotransferase Pyrimidine metabolism EC:2.7.1.48 | cytidine + dUTP ⇌ CMP(2-) + dUDP(3-) + H+ | cytoplasm | - | - | -
r1156: dUTP:uridine 5-phosphotransferase Pyrimidine metabolism EC:2.7.1.48 | dUTP + uridine ⇌ dUDP(3-) + H+ + UMP(2-) | cytoplasm | - | HGNC:12562 or HGNC:14859 or HGNC:15938 | -
r0537: Sphinganine-1-phosphate pamlmitaldehyde-lyase Sphingolipid metabolism EC:4.1.2.27 | O-phosphonatoethanaminium(1-) + hexadecanal → sphinganine 1-phosphate(1-) | cytoplasm | - | HGNC:10817 | -
r0539: Cysteamine:oxygen oxidoreductase Taurine and hypotaurine metabolism EC:1.13.11.19 | cysteaminium + dioxygen ⇌ H+ + hypotaurine | cytoplasm | - | HGNC:23506 | -
r0590: ATP:pantetheine-4-phosphate adenylyltransferase Pantothenate and CoA biosynthesis EC:2.7.7.3 | ATP(4-) + H+ + pantetheine 4'-phosphate(2-) → 3'-dephospho-CoA(2-) + diphosphate(3-) | mitochondrion | - | HGNC:29932 | -
r0033: ATP:dephospho-CoA 3-phosphotransferase Pantothenate and CoA biosynthesis EC:2.7.1.24 | ATP(4-) + 3'-dephospho-CoA(2-) → ADP(3-) + coenzyme A(4-) + H+ | mitochondrion | - | HGNC:29932 | -
r0644: (S)-Methylmalonate semialdehyde:oxygen oxidoreductase Valine, leucine and isoleucine degradation EC:1.2.3.1 | 2-methyl-3-oxopropanoate + H2O + dioxygen → methylmalonic acid + hydrogen peroxide + H+ | cytoplasm | 1.2.3.1 | HGNC:553 | -
r0660: (S)-3-Hydroxydodecanoyl-CoA hydro-lyase Fatty acid elongation in mitochondria / Fatty acid metabolism EC:4.2.1.17 | (S)-3-hydroxylauroyl-CoA(4-) ⇌ trans-dodec-2-enoyl-CoA(4-) + H2O | mitochondrion | - | (HGNC:4801 and HGNC:4803) or HGNC:3151 | -
r0716: (S)-3-Hydroxyhexadecanoyl-CoA hydro-lyase Fatty acid elongation in mitochondria / Fatty acid metabolism EC:4.2.1.17 | H2O + (E)-hexadec-2-enoyl-CoA(4-) → (S)-3-hydroxypalmitoyl-CoA(4-) | mitochondrion | - | HGNC:3151 and HGNC:3247 and HGNC:4801 | -
r0717: (S)-3-Hydroxyhexadecanoyl-CoA hydro-lyase Fatty acid elongation in mitochondria / Fatty acid metabolism EC:4.2.1.17 | H2O + (E)-hexadec-2-enoyl-CoA(4-) → (S)-3-hydroxypalmitoyl-CoA(4-) | peroxisome | - | HGNC:3151 and HGNC:3247 and HGNC:4801 | -
r0719: (S)-3-Hydroxytetradecanoyl-CoA:NAD+ oxidoreductase Fatty acid elongation in mitochondria / Fatty acid metabolism EC:1.1.1.35 EC:1.1.1.211 | (S)-3-hydroxytetradecanoyl-CoA(4-) + NAD(1-) → 3-oxotetradecanoyl-CoA + H+ + NADH(2-) | peroxisome | - | HGNC:3247 or HGNC:5213 | -
RE2908X: RE2908 | (S)-3-hydroxypalmitoleoyl-CoA + NAD(1-) ⇌ 3-oxopalmitoleoyl-CoA + H+ + NADH(2-) | peroxisome | - | HGNC:3247 or HGNC:5213 | -
RE2916X: RE2916 | 3-oxopalmitoleoyl-CoA + coenzyme A(4-) ⇌ cis-myrist-7-enoyl-CoA + acetyl-CoA(4-) | peroxisome | - | HGNC:82 | -
RE2914X: RE2914 | cis-myrist-7-enoyl-CoA + FAD ⇌ trans,cis-myristo-2,7-dienoyl-CoA + FADH2(2-) | peroxisome | - | HGNC:119 or HGNC:121 | -
RE2913X: RE2913 | palmitoleoyl-CoA(4-) + FAD ⇌ trans,cis-hexadeca-2,9-dienoyl-CoA + FADH2(2-) | peroxisome | - | HGNC:119 or HGNC:121 | -
RE2915X: RE2915 | trans,cis-dodeca-2,5-dienoyl-CoA + FADH2(2-) ⇌ cis-laur-5-enoyl-CoA + FAD | peroxisome | - | HGNC:119 or HGNC:121 | -
RE2917X: RE2917 | 3-oxomyrist-7-enoyl-CoA + coenzyme A(4-) ⇌ cis-laur-5-enoyl-CoA + acetyl-CoA(4-) | peroxisome | - | HGNC:82 | -
RE3097X: RE3097 | 3-oxo-(4R,8R,12R)-trimethyl-tridecanoyl-CoA + coenzyme A(4-) ⇌ (2R,6R,10R)-trimethyl-hendecanoyl-CoA + acetyl-CoA(4-) | peroxisome | - | HGNC:82 | -
RE3139X: RE3139 | 3-oxo-all-cis-6,9,12,15,18,21-tetracosahexaenoyl-CoA + coenzyme A(4-) ⇌ acetyl-CoA(4-) + docosahexaenoyl-CoA(4-) | peroxisome | - | HGNC:82 | -
RE2909X: RE2909 | cis-(3S)-hydroxytetradec-7-enoyl-CoA + NAD(1-) ⇌ 3-oxomyrist-7-enoyl-CoA + H+ + NADH(2-) | peroxisome | - | HGNC:3247 or HGNC:5213 | -
RE2910X: RE2910 | 3(S)-3-hydroxydodecen-(5Z)-oyl-CoA + NAD(1-) ⇌ 3-oxolaur-cis-5-enoyl-CoA + H+ + NADH(2-) | peroxisome | - | HGNC:3247 or HGNC:5213 | -
RE3088X: RE3088 | 3(R)-hydroxy-(4R,8R,12R)-trimethyl-tridecanoyl-CoA + NAD(1-) ⇌ 3-oxo-(4R,8R,12R)-trimethyl-tridecanoyl-CoA + H+ + NADH(2-) | peroxisome | - | HGNC:3247 or HGNC:5213 | -
RE3093X: RE3093 | 3(R)-hydroxy-(2S,6R,10)-trimethyl-hendecanoyl-CoA + NAD(1-) ⇌ 3-oxo-(2S,6R,10R)-trimethyl-hendecanoyl-CoA + H+ + NADH(2-) | peroxisome | - | HGNC:3247 or HGNC:5213 | -
RE3090X: RE3090 | 3-oxo-(2S,6R,10R)-trimethyl-hendecanoyl-CoA + coenzyme A(4-) ⇌ 4(R),8-dimethyl-nonanoyl-CoA + propionyl-CoA(4-) | peroxisome | - | HGNC:82 | -
RE3141X: RE3141 | (3S)-hydroxy-tetracosa-6,9,12,15,18,21-all-cis-hexaenoyl-CoA + NAD(1-) ⇌ 3-oxo-all-cis-6,9,12,15,18,21-tetracosahexaenoyl-CoA + H+ + NADH(2-) | peroxisome | - | HGNC:3247 or HGNC:5213 | -
RE3250X: RE3250 | 24(R),25(R)-varanoyl-CoA + NAD(1-) ⇌ 3alpha,7alpha,12alpha-trihydroxy-24-oxo-5beta-cholestan-26-oyl-CoA(4-) + H+ + NADH(2-) | peroxisome | - | HGNC:3247 or HGNC:5213 | -
r0728: (S)-Hydroxydecanoyl-CoA hydro-lyase Fatty acid elongation in mitochondria / Fatty acid metabolism EC:4.2.1.17 | (S)-3-hydroxydecanoyl-CoA(4-) ⇌ trans-dec-2-enoyl-CoA(4-) + H2O | mitochondrion | - | HGNC:3151 and HGNC:3247 and HGNC:4801 | -
r0737: 3-Ketolactose galactohydrolase Galactose metabolism EC:3.2.1.23 | 3-Ketolactose + H2O ⇌ 3-keto-beta-D-galactose + D-glucopyranose | extracellular space | 3.2.1.23 | HGNC:4298 | -
r0774: Uroporphyrinogen I carboxy-lyase Porphyrin and chlorophyll metabolism EC:4.1.1.37 | uroporphyrinogen I(8-) + 4 H+ ⇌ coproporphyrinogen I(4-) + 4 CO2 | extracellular space | - | HGNC:12591 | -
r0779: 3-Hydroxy-2-methylpropanoyl-CoA hydrolase EC:3.1.2.4 | 3-hydroxy-2-methylpropanoyl-CoA(4-) + H2O → 3-hydroxy-2-isobutyrate + coenzyme A(4-) + H+ | mitochondrion | - | HGNC:4908 | -
r0795: Spontaneous reaction | hydroxidodioxidosulfidosulfate(1-) + H2O → hydrosulfide + 2 H+ + sulfate | cytoplasm | - | - | -
r1109: Citrate oxaloacetate-lyase ((pro-3S)-CH2COO- -->acetate) Citrate cycle (TCA cycle) EC:4.1.3.6 | citrate(3-) → acetate + oxaloacetate(2-) | mitochondrion | 4.1.3.6 | - | -
r1313: 3-oxoacyl-ACP synthase, mitochondrial  Polyunsaturated fatty acid biosynthesis EC:2.3.1.85 | carboxyacetyl-[acyl-carrier protein] + palmitoyl-[acyl-carrier protein] ⇌ acyl-carrier protein + 3-Oxostearoyl-ACP + CO2 | cytoplasm | - | HGNC:26063 | -
r1391: amylo-1,6-glucosidase, 4-alpha-glucanotransferase  EC:2.4.1.25 | phosphorylase-limit dextrin (glycogenin-1,6{4[1,4-Glc], 4[1,4-Glc]}) → Glycogenin-G7G1 | cytoplasm | - | HGNC:321 | -
r1392: amylo-1,6-glucosidase, 4-alpha-glucanotransferase  EC:3.2.1.33 | Glycogenin-G7G1 + H2O → D-glucopyranose + glycogen, structure 3 (glycogenin-7[1,4-Glc]) | cytoplasm | - | HGNC:321 | -
r1411: D-Galactosyl-N-acetyl-D-galactosaminyl-(N-acetylneuraminyl)-D- galactosyl-D-glucosylceramide galactohydrolase EC:3.2.1.23 | GM1-pool + H2O ⇌ GM2-pool + D-galactose | extracellular space | - | HGNC:4298 | -
r1418: Carbonic acid hydro-lyase Nitrogen metabolism EC:4.2.1.1 | H+ + hydrogencarbonate ⇌ CO2 + H2O | extracellular space | - | HGNC:1368 or HGNC:1371 or HGNC:1372 or HGNC:1373 or HGNC:1375 or HGNC:1380 or HGNC:1381 or HGNC:1382 or HGNC:1383 or HGNC:14914 | -
r1443: EC:1.3.3.6 | lauroyl-CoA(4-) + dioxygen → trans-dodec-2-enoyl-CoA(4-) + hydrogen peroxide | peroxisome | - | HGNC:119 or HGNC:121 | -
r0661: (S)-3-Hydroxydodecanoyl-CoA hydro-lyase Fatty acid elongation in mitochondria / Fatty acid metabolism EC:4.2.1.17 | trans-dodec-2-enoyl-CoA(4-) + H2O → (S)-3-hydroxylauroyl-CoA(4-) | peroxisome | - | HGNC:3151 and HGNC:3247 and HGNC:4801 | -
r0723: (S)-3-Hydroxydodecanoyl-CoA:NAD+ oxidoreductase Fatty acid elongation in mitochondria / Fatty acid metabolism EC:1.1.1.211 EC:1.1.1.35 | (S)-3-hydroxylauroyl-CoA(4-) + NAD(1-) → 3-oxolauroyl-CoA + H+ + NADH(2-) | peroxisome | - | HGNC:3247 or HGNC:5213 | -
r1445: EC:1.3.3.6 | decanoyl-CoA(4-) + dioxygen → trans-dec-2-enoyl-CoA(4-) + hydrogen peroxide | peroxisome | - | HGNC:119 or HGNC:121 | -
r0729: (S)-Hydroxydecanoyl-CoA hydro-lyase Fatty acid elongation in mitochondria / Fatty acid metabolism EC:4.2.1.17 | trans-dec-2-enoyl-CoA(4-) + H2O → (S)-3-hydroxydecanoyl-CoA(4-) | peroxisome | - | HGNC:3151 and HGNC:3247 and HGNC:4801 | -
r0727: (S)-Hydroxydecanoyl-CoA:NAD+ oxidoreductase Fatty acid elongation in mitochondria / Fatty acid metabolism EC:1.1.1.211 EC:1.1.1.35 | (S)-3-hydroxydecanoyl-CoA(4-) + NAD(1-) → 3-oxodecanoyl-CoA + H+ + NADH(2-) | peroxisome | - | HGNC:3247 and HGNC:4799 and HGNC:4801 | -
r1446: EC:1.3.3.6 | butyryl-CoA(4-) + coenzyme Q10 → crotonoyl-CoA(4-) + ubiquinol-10 | mitochondrion | - | HGNC:119 or HGNC:121 | -
RE1514X: RE1514 | ATP(4-) + coenzyme A(4-) + linoleate ⇌ AMP(2-) + linoleoyl-CoA + diphosphate(3-) | peroxisome | - | HGNC:10996 or HGNC:16496 or HGNC:16526 or HGNC:3569 or HGNC:3570 or HGNC:3571 | -
RE2912X: RE2912 | ATP(4-) + coenzyme A(4-) + palmitoleate ⇌ palmitoleoyl-CoA(4-) + AMP(2-) + diphosphate(3-) | peroxisome | - | HGNC:10996 or HGNC:16496 or HGNC:16526 or HGNC:3569 or HGNC:3570 or HGNC:3571 | -
RE1691M: RE1691 | hydrogen cyanide + thiosulfate(2-) ⇌ H+ + hydrogensulfite + thiocyanate | mitochondrion | - | HGNC:12388 | -
RE1860E: RE1860 | 2',3'-cyclic UMP(1-) + H2O ⇌ 3'-UMP(2-) + H+ | extracellular space | 3.1.4.16 | HGNC:2158 | -
RE2272L: RE2272 | neuromedin B + H2O ⇌ neuromedin B (1-3) + neuromedin B (4-10) | lysosome | - | HGNC:2073 | -
RE2514C: RE2514 | hypochlorous acid + H+ + nitrite ⇌ nitryl chloride + H2O | cytoplasm | - | HGNC:12015 or HGNC:16753 | -
RE2514L: RE2514 | hypochlorous acid + H+ + nitrite ⇌ nitryl chloride + H2O | lysosome | - | HGNC:16753 or HGNC:7218 | -
RE2541L: RE2541 | gama-CEHC-glucuronide + H2O ⇌ gama-carboxyethyl-hydroxychroman + D-glucuronate + H+ | lysosome | - | HGNC:4696 | -
RE3381L: RE3381 | alpha-CEHC-glucuronide + H2O ⇌ 3-carboxy-alpha-chromanol + D-glucuronate + H+ | lysosome | - | HGNC:4696 | -
RE2921M: RE2921 | trans,cis-dodeca-2,5-dienoyl-CoA + H2O ⇌ 3(S)-3-hydroxydodecen-(5Z)-oyl-CoA | mitochondrion | - | HGNC:3151 or HGNC:3247 or HGNC:4801 or HGNC:4803 | -
RE2995M: RE2995 | 2-trans-cis,cis,cis,cis-4,8,11,14-eicosapentaenoyl-CoA ⇌ trans-3-cis-5,8,11,14-eicosapentaenoyl-CoA | mitochondrion | - | HGNC:14601 or HGNC:2703 or HGNC:3149 or HGNC:3247 | -
RE2995X: RE2995 | 2-trans-cis,cis,cis,cis-4,8,11,14-eicosapentaenoyl-CoA ⇌ trans-3-cis-5,8,11,14-eicosapentaenoyl-CoA | peroxisome | - | HGNC:14601 or HGNC:3149 or HGNC:3247 | -
RE3072X: RE3072 | 2-hydroxyphytanoyl-CoA ⇌ formyl-CoA(4-) + 4 H+ + Pristanal c | peroxisome | - | HGNC:17856 | -
RE3136C: RE3136 | 5alpha-cholest-8-en-3beta-ol ⇌ 5alpha-cholest-7-en-3beta-ol | cytoplasm | - | HGNC:3133 | -
RE3145X: RE3145 | dioxygen + (6Z,9Z,12Z,15Z,18Z,21Z)-tetracosahexaenoyl-CoA(4-) → trans-2-all-cis-6,9,12,15,18,21-tetracosaheptaenoyl-CoA + hydrogen peroxide | peroxisome | - | HGNC:119 or HGNC:120 or HGNC:121 | -
RE3140X: RE3140 | trans-2-all-cis-6,9,12,15,18,21-tetracosaheptaenoyl-CoA + H2O ⇌ (3S)-hydroxy-tetracosa-6,9,12,15,18,21-all-cis-hexaenoyl-CoA | peroxisome | - | HGNC:3247 | -
RE3248M: RE3248 | 3alpha,7alpha,12alpha-trihydroxy-5beta-cholest-24-en-26-oyl-CoA + H2O ⇌ 24(R),25(R)-varanoyl-CoA | mitochondrion | - | HGNC:3151 or HGNC:3247 or HGNC:4801 or HGNC:4803 | -
RE3248X: RE3248 | 3alpha,7alpha,12alpha-trihydroxy-5beta-cholest-24-en-26-oyl-CoA + H2O ⇌ 24(R),25(R)-varanoyl-CoA | peroxisome | - | HGNC:3247 | -
RE3269C: RE3269 | H2O + 1-phosphatidyl-1D-myo-inositol 3,5-bisphosphate(5-) ⇌ 1-phosphatidyl-1D-myo-inositol 5-phosphate(3-) + phosphate | cytoplasm | - | HGNC:7450 or HGNC:7451 | -
RE3272N: RE3272 | H2O + 1-phosphatidyl-1D-myo-inositol 4-phosphate(3-) ⇌ 1-phosphatidyl-1D-myo-inositol(1-) + phosphate | nucleus | - | - | -
RE3346R: RE3346 | 2 H+ + NADH(2-) + 3alpha,7alpha,12alpha-trihydroxy-5beta-cholestan-26-oic acid ⇌ H2O + NAD(1-) + 3alpha,7alpha,12alpha-trihydroxy-5beta-cholestan-26-al | endoplasmic reticulum | - | HGNC:403 or HGNC:405 | -
RE3582X: RE3582 | CoA-18-COOH-15E-dinor-LTE4 ⇌ 16E-18-oxo-18-CoA-dinor-LTE4 | peroxisome | - | HGNC:14601 or HGNC:3247 | -
RE3587N: RE3587 | prostaglandin H1 ⇌ prostaglandin E1(1-) | nucleus | - | HGNC:16049 | -
FAOXC101m: isomerization(C10:1)m | trans-dec-3-enoyl-CoA(4-) → trans-dec-2-enoyl-CoA(4-) | mitochondrion | - | HGNC:2703 | -
FAOXC16BRx: fatty acid activation(C16br)x | ATP(4-) + coenzyme A(4-) + phytanate → AMP(2-) + phytanoyl-CoA(4-) + diphosphate(3-) | peroxisome | - | HGNC:10996 | -
FMNALKPle | FMN(3-) + H2O → phosphate + riboflavin | extracellular space | - | HGNC:122 or HGNC:437 | -
G6PDH2rer: glucose 6-phosphate dehydrogenase, endoplasmic reticulum | D-glucopyranose 6-phosphate(2-) + NADP(3-) ⇌ 6-O-phosphonato-D-glucono-1,5-lactone(2-) + H+ + NADPH(4-) | endoplasmic reticulum | - | HGNC:4057 or HGNC:4795 | -
r0781: Lanosterol,NADPH:oxygen oxidoreductase (14-methyl cleaving) Biosynthesis of steroids EC:1.14.13.70 | 2 H+ + lanosterol + 3 NADPH(4-) + 3 dioxygen ⇌ 4,4-dimethyl-5alpha-cholesta-8,14,24-trien-3beta-ol + formate + 4 H2O + 3 NADP(3-) | endoplasmic reticulum | - | HGNC:2649 | -
r1135: hydroxysteroid (17-beta) dehydrogenase 7  Biosynthesis of steroids EC:1.1.1.270 | 3-dehydro-4-methylzymosterol + H+ + NADPH(4-) ⇌ 4alpha-methylzymosterol + NADP(3-) | endoplasmic reticulum | - | HGNC:5215 | -
r1164: EC:2.3.1.26 | cholesterol + palmitoyl-CoA(4-) → cholesteryl palmitate + coenzyme A(4-) | endoplasmic reticulum | - | HGNC:11177 or HGNC:11178 | -
r1172: EC:3.1.1.13 | cholesteryl palmitate + H2O → cholesterol + H+ + palmitate | endoplasmic reticulum | - | HGNC:1848 or HGNC:6617 | -
r1165: EC:2.3.1.26 | cholesterol + (E)-hexadec-2-enoyl-CoA(4-) → Cholesterol-ester-palmn + coenzyme A(4-) | endoplasmic reticulum | - | HGNC:11177 or HGNC:11178 | -
r1174: EC:3.1.1.13 | Cholesterol-ester-palmn + H2O → cholesterol + H+ + palmitoleate | endoplasmic reticulum | - | HGNC:1848 or HGNC:6617 | -
r1166: EC:2.3.1.26 | cholesterol + stearoyl-CoA(4-) → cholesteryl stearate + coenzyme A(4-) | endoplasmic reticulum | - | HGNC:11177 or HGNC:11178 | -
r1175: EC:3.1.1.13 | cholesteryl stearate + H2O → cholesterol + H+ + stearate | endoplasmic reticulum | - | HGNC:1848 or HGNC:6617 | -
r1167: EC:2.3.1.26 | cholesterol + oleoyl-CoA(4-) → cholesteryl oleate + coenzyme A(4-) | endoplasmic reticulum | - | HGNC:11177 or HGNC:11178 | -
r1177: EC:3.1.1.13 | cholesteryl oleate + H2O → cholesterol + H+ + oleate | endoplasmic reticulum | - | HGNC:1848 or HGNC:6617 | -
r1171: EC:2.3.1.26 | arachidonoyl-CoA(4-) + cholesterol → Cholesterol-ester-arach + coenzyme A(4-) | endoplasmic reticulum | - | HGNC:11177 or HGNC:11178 | -
r1183: EC:3.1.1.13 | Cholesterol-ester-arach + H2O → arachidonate + cholesterol + H+ | endoplasmic reticulum | - | HGNC:1848 or HGNC:6617 | -